blankName (saracardoso/Metabolic_Models): Lysine metabolism
Organism: Homo sapiens
37 reactions and 46 genes.

- 2-oxoadipate + CoA + NAD+ => CO2 + glutaryl-CoA + NADH in the mitochondria. MAR04239 (EC 1.2.4.2), encoded by DLD and OGDH and DLST. PMID 10676873. Closed in the default model.
- FAD + glutaryl-CoA => FADH2 + Trans-Delta-2-Glutaryl Coenzyme A in the mitochondria. Acyl Coenzyme A Dehydrogenase for Glutaryl Coenzyme A, Forming Trans-Delta-2-Glutaryl Coenzyme A, no gene assigned. PMID 16573641, 18348873, 16111821.
- H2O + Trans-Delta-2-Glutaryl Coenzyme A => 3-Hydroxy-Glutaryl Coenzyme A in the mitochondria. Acyl Coenzyme A Dehydrogenase for Glutaryl Coenzyme A, Forming 3-Hydroxy-Glutaryl Coenzyme A, no gene assigned. PMID 16573641, 18348873, 16111821.
- H2O + 3-Hydroxy-Glutaryl Coenzyme A => CoA + H+ + 3-Hydroxy-Glutarate in the mitochondria. Formation of 3-Hydroxy-Glutarate, no gene assigned. PMID 16573641, 18348873, 16111821.
- FAD + glutaryl-CoA => FADH2 + Glutaconyl Coenzyme A in the mitochondria. Formation of Glutaconyl Coenzyme A, no gene assigned. PMID 16573641, 18348873, 16111821, 15922108. Closed in the default model.
- H2O + Glutaconyl Coenzyme A => CoA + H+ + Glutaconate in the mitochondria. Formation of Glutaconic Acid, no gene assigned. PMID 16573641, 18348873, 16111821, 15922108. Closed in the default model.
- 2-oxoadipate + glutamate => AKG + L-2-aminoadipate in the cytosol. MAR04596 (EC 2.6.1.39), encoded by AADAT. PMID 8087205. Closed in the default model.
- AKG + N6,N6,N6-trimethyl-L-lysine + O2 => 3-hydroxy-N6,N6,N6-trimethyl-L-lysine + CO2 + succinate in the cytosol. MAR06979 (EC 1.14.11.8), encoded by TMLHE.
- 3-hydroxy-N6,N6,N6-trimethyl-L-lysine + H+ => 4-trimethylammoniobutanal + glycine in the cytosol. MAR06980 (EC 2.1.2.1), encoded by SHMT2.
- 4-trimethylammoniobutanal + H2O + NAD+ => gamma-butyrobetaine + 2 H+ + NADH in the cytosol. MAR06981 (EC 1.2.1.47), encoded by ALDH9A1.
- AKG + gamma-butyrobetaine + O2 => CO2 + L-carnitine + succinate in the cytosol. MAR06982 (EC 1.4.11.1), encoded by BBOX1. Closed in the default model.
- 2-oxoadipate + H+ + lipoamide => CO2 + S-glutaryldihydrolipoamide in the mitochondria. MAR04599 (EC 1.2.4.2), encoded by OGDH or DHTKD1 or OGDHL. PMID 10676873. Closed in the default model.
- CoA + S-glutaryldihydrolipoamide => dihydrolipoamide + glutaryl-CoA in the mitochondria. MAR06415 (EC 2.3.1.61), encoded by DLST. PMID 9620315. Closed in the default model.
- 1-piperideine-6-carboxylate + H+ + H2O => 2-aminoadipate 6-semialdehyde in the cytosol. MAR04740 (EC 1.14.17.1), no gene assigned. PMID 3443096, 3443096, 7759508, 7759508, 9763470, 3443096, 7759508, 3443096, 9763470, 7759508, 3443096, 9763470, 7759508, 9763470, 3443096, 9763470, 7759508, 3443096, 3443096, 9763470, 7759508, 9763470, 7759508, 3443096, 9763470, 7759508, 3443096, 9763470, 7759508, 9763470. Closed in the default model.
- 2-aminoadipate 6-semialdehyde + H2O + NAD+ => 2 H+ + L-2-aminoadipate + NADH in the cytosol. MAR04737 (EC 1.2.1.31), encoded by ALDH7A1. PMID 2160277.
- H2O + lysine + O2 => 6-amino-2-oxohexanoate + H+ + H2O2 + NH3 in the peroxisome. MAR08017, no gene assigned.
- 6-amino-2-oxohexanoate => delta1-piperideine-2-carboxylate + H2O in the peroxisome. MAR08018, no gene assigned.
- delta1-piperideine-2-carboxylate + H+ + NADH => L-pipecolate + NAD+ in the peroxisome. MAR08019, no gene assigned.
- L-pipecolate + O2 => 1-piperideine-6-carboxylate + H+ + H2O2 in the peroxisome. MAR08021 (EC 1.5.3.1, 1.5.3.7), encoded by PIPOX. Closed in the default model.
- [protein]-L-lysine + SAM => H+ + histone-N6-methyl-L-lysine + SAH in the nucleus. MAR08025 (EC 2.1.1.43), encoded by (KMT2C and KMT2B) or (KMT2C and KMT2D) or KMT2E or SETD1A or SUV39H1 or DOT1L or EZH2 or EZH1 or NSD2 or KMT5B or ASH1L or KMT2A or KMT5C or SETDB2 or SETD1B or SETDB1 or SETD7 or NSD3 or SUV39H2 or NSD1 or SETMAR or EHMT1 or SETD2 or KMT5A or EHMT2.
- histone-N6-methyl-L-lysine + SAM => [protein]-N6,N6-dimethyl-L-lysine + H+ + SAH in the nucleus. MAR08026 (EC 2.1.1.43), encoded by (KMT2C and KMT2B) or (KMT2C and KMT2D) or KMT2E or SETD1A or SUV39H1 or DOT1L or EZH2 or EZH1 or NSD2 or KMT5B or ASH1L or KMT2A or KMT5C or SETDB2 or SETD1B or SETDB1 or SETD7 or NSD3 or SUV39H2 or NSD1 or SETMAR or EHMT1 or SETD2 or KMT5A or EHMT2.
- [protein]-N6,N6-dimethyl-L-lysine + SAM => [protein]-N6,N6,N6-trimethyl-L-lysine + H+ + SAH in the nucleus. MAR08027 (EC 2.1.1.43), encoded by (KMT2C and KMT2B) or (KMT2C and KMT2D) or KMT2E or SETD1A or SUV39H1 or DOT1L or EZH2 or EZH1 or NSD2 or KMT5B or ASH1L or KMT2A or KMT5C or SETDB2 or SETD1B or SETDB1 or SETD7 or NSD3 or SUV39H2 or NSD1 or SETMAR or EHMT1 or SETD2 or KMT5A or EHMT2.
- [protein]-N6,N6,N6-trimethyl-L-lysine + H2O => H+ + N6,N6,N6-trimethyl-L-lysine + [protein] in the endoplasmic reticulum. MAR08029 (EC 3.4.21.89, 3.4.-.-), encoded by SPCS1 and SPCS2 and SPCS3 and SEC11A and SEC11C.
- 2-oxoadipate + H+ + NADH => NAD+ + 2-Hydroxyadipic Acid in the cytosol. Hydroxylation of 2-Oxoadipate (EC 1.1.1.172), no gene assigned. PMID 21962087. Closed in the default model.
- H2O + Acetyl-L-Lysine => acetate + lysine in the cytosol. Hydrolysis of Acetyl-Lysine (EC 3.5.1.17), no gene assigned. PMID 21962087. Closed in the default model.
- [protein] + lysine => [protein]-L-lysine + H2O in the cytosol. MAR06974, no gene assigned.
- [protein]-L-lysine + SAM => [protein]-N6-methyl-L-lysine + H+ + SAH in the cytosol. MAR06975 (EC 2.1.1.43), encoded by (KMT2C and KMT2B) or (KMT2C and KMT2D) or KMT2E or SETD1A or SUV39H1 or DOT1L or NSD2 or KMT5B or ASH1L or KMT2A or KMT5C or SETDB2 or SETD1B or SETDB1 or SETD7 or NSD3 or SUV39H2 or NSD1 or SETMAR or EHMT1 or SETD2 or KMT5A or SMYD3 or EHMT2.
- [protein]-N6-methyl-L-lysine + SAM => [protein]-N6,N6-dimethyl-L-lysine + H+ + SAH in the cytosol. MAR06976 (EC 2.1.1.43), encoded by (KMT2C and KMT2B) or (KMT2C and KMT2D) or KMT2E or SETD1A or SUV39H1 or DOT1L or NSD2 or KMT5B or ASH1L or KMT2A or KMT5C or SETDB2 or SETD1B or SETDB1 or SETD7 or NSD3 or SUV39H2 or NSD1 or SETMAR or EHMT1 or SETD2 or KMT5A or SMYD3 or EHMT2.
- [protein]-N6,N6-dimethyl-L-lysine + SAM => [protein]-N6,N6,N6-trimethyl-L-lysine + H+ + SAH in the cytosol. MAR06977 (EC 2.1.1.43), encoded by (KMT2C and KMT2B) or (KMT2C and KMT2D) or KMT2E or SETD1A or SUV39H1 or DOT1L or NSD2 or KMT5B or ASH1L or KMT2A or KMT5C or SETDB2 or SETD1B or SETDB1 or SETD7 or NSD3 or SUV39H2 or NSD1 or SETMAR or EHMT1 or SETD2 or KMT5A or SMYD3 or EHMT2.
- [protein]-N6,N6,N6-trimethyl-L-lysine + H2O => [protein] + H+ + N6,N6,N6-trimethyl-L-lysine in the cytosol. MAR06978 (EC 3.4.21.89, 3.4.-.-), encoded by SPCS1 and SPCS2 and SPCS3 and SEC11A and SEC11C.
- carbamoyl-phosphate + lysine <=> H+ + Pi + Homocitrulline in the cytosol. Formation of Homocitrulline (EC 2.1.3.8), no gene assigned. PMID 21962087.
- acetyl-CoA + lysine => CoA + H+ + Acetyl-L-Lysine in the mitochondria. Acetylation of Lysine, no gene assigned. PMID 21962087. Closed in the default model.
- AKG + H+ + lysine + NADPH => H2O + NADP+ + saccharopine in the mitochondria. MAR04288 (EC 1.5.1.8), encoded by AASS. Closed in the default model.
- H2O + NAD+ + saccharopine => 2-aminoadipate 6-semialdehyde + glutamate + H+ + NADH in the mitochondria. MAR04667 (EC 1.5.1.9), encoded by AASS or SCCPDH. PMID 235294, 4774398. Closed in the default model.
- 2-aminoadipate 6-semialdehyde + H2O + NAD+ => 2 H+ + L-2-aminoadipate + NADH in the mitochondria. MAR04739 (EC 1.2.1.31), encoded by ALDH7A1. Closed in the default model.
- 2-oxoadipate + glutamate => AKG + L-2-aminoadipate in the mitochondria. MAR04597 (EC 2.6.1.39), encoded by AADAT. PMID 8087205. Closed in the default model.
- H2O + NADP+ + saccharopine => 2-aminoadipate 6-semialdehyde + glutamate + H+ + NADPH in the mitochondria. MAR04668 (EC 1.5.1.10), encoded by AASS. PMID 2117549. Closed in the default model.

Genes: DLD, OGDH, DLST, AASS, AADAT, DHTKD1, OGDHL, SCCPDH, ALDH7A1, KMT2C, KMT2B, KMT2D, KMT2E, SETD1A, SUV39H1, DOT1L, NSD2, KMT5B, ASH1L, KMT2A, KMT5C, SETDB2, SETD1B, SETDB1, SETD7, NSD3, SUV39H2, NSD1, SETMAR, EHMT1, SETD2, KMT5A, SMYD3, EHMT2, SPCS1, SPCS2, SPCS3, SEC11A, SEC11C, TMLHE, SHMT2, ALDH9A1, BBOX1, PIPOX, EZH2, EZH1